One subsystem of all_models_refined (auz107/DS_Lab), a genome-scale metabolic model of Zea mays: 19 reactions and 55 genes.
The model file names no subsystems; reactions are grouped by the subsystem or pathway that their identifiers have in BiGG, VMH, KEGG or MetaCyc, so a group may be only a fragment of its pathway.

- H2O + N-Formyl-L-aspartate <-> Formate + L-Aspartate in the cytosol. N-Formyl-L-aspartate amidohydrolase, encoded by AC226235.2_FG.
- NH3 + Formate + Hydrogen-donor + 4-Oxoglutaramate -> 3 H2O + Hydrogen-acceptor + 4-Imidazolone-5-propanoate in the cytosol. rxn11597, no gene assigned.
- H+ + 4-Imidazolone-5-propanoate -> H2O + Urocanate in the cytosol. 4,5-Dihydro-4-oxo-5-imidazolepropanoate hydro-lyase, encoded by NP_001169629.
- L-Histidine <-> NH3 + Urocanate in the cytosol. L-histidine ammonia-lyase (urocanate-forming), encoded by LOC100502340 [GRMZM2G075470].
- ATP + 5-Phospho-alpha-D-ribose 1-diphosphate -> Diphosphate + 1-(5-Phospho-D-ribosyl)-ATP in the cytosol. 1-(5-phospho-D-ribosyl)-ATP:diphosphate phospho-alpha-D-ribosyl-transferase, encoded by LOC100383579 [GRMZM2G142863] or LOC100383579 [GRMZM2G142863].
- H2O + 1-(5-Phospho-D-ribosyl)-ATP -> 2 H+ + Diphosphate + Phosphoribosyl-AMP in the cytosol. Phosphoribosyl-ATP pyrophosphohydrolase, encoded by LOC100283562 [GRMZM2G069758].
- H2O + Phosphoribosyl-AMP -> 5-(5-Phospho-D-ribosylaminoformimino)-1-(5-phosphoribosyl)- in the cytosol. 1-(5-phospho-D-ribosyl)-AMP 1,6-hydrolase, encoded by LOC100282908 [GRMZM2G064163] or LOC100282908 [GRMZM2G064163].
- H+ + 5-(5-Phospho-D-ribosylaminoformimino)-1-(5-phosphoribosyl)- -> N-(5'-Phospho-D-1'-ribulosylformimino)-5-amino-1-(5''-phospho-D- in the cytosol. N-(5'-Phospho-D-ribosylformimino)-5-amino-1-", "(5''-phospho-D-ribosyl)-4-imidazolecarboxamide ketol-isomerase, no gene assigned.
- S-Adenosyl-L-methionine + L-Histidine -> S-Adenosyl-L-homocysteine + N(pi)-Methyl-L-histidine in the cytosol. S-adenosyl-L-methionine:L-histidine N-methyltransferase, encoded by LOC100281042 [GRMZM2G118345] or LOC100281042 [GRMZM2G118345] or LOC100281042 [GRMZM2G118345] or LOC100381820 [GRMZM2G170692].
- L-Histidine -> CO2 + 1H-Imidazole-4-ethanamine in the cytosol. L-histidine carboxy-lyase (histamine-forming), encoded by LOC100283382 [GRMZM2G085967] or LOC100280824 [GRMZM2G471357] or LOC100125639 [GRMZM2G025441] or LOC100284887 [GRMZM2G442008] or LOC103633187 [GRMZM2G010640] or LOC103639570 [GRMZM2G063435] or LOC100282124 [GRMZM2G089982] or LOC100282124 [GRMZM2G089982] or LOC100191217 [GRMZM2G095404] or LOC100192761 [GRMZM2G103342] or LOC100282124 [GRMZM2G089982] or LOC100282124 [GRMZM2G089982] or LOC103647239 [GRMZM2G136042] or GRMZM2G115209 or AC205413.4_FG001 or AC230013.2_FG002 or LOC103635254 [GRMZM2G023840] or LOC100192603 [GRMZM2G116846] or LOC100192603 [GRMZM2G116846] or LOC100283382 [GRMZM2G085967] or LOC100279575 [GRMZM2G061230] or LOC103638909 [GRMZM2G103169] or LOC107548102 [GRMZM2G410175] or LOC100191905 [GRMZM2G341934] or LOC103635713 [GRMZM2G150134] or LOC100283382 [GRMZM2G085967] or LOC100282284 [GRMZM2G439422] or LOC100192603 [GRMZM2G116846] or LOC100192603 [GRMZM2G116846] or LOC100382459 [GRMZM2G047456] or LOC100192603 [GRMZM2G116846] or LOC103633271 [GRMZM2G116823] or LOC100283382 [GRMZM2G085967] or LOC100273221 [GRMZM2G033985] or LOC100284887 [GRMZM2G442008] or LOC100285899 [GRMZM2G176085] or LOC103639570 [GRMZM2G063435] or LOC103647239 [GRMZM2G136042] or LOC100281950 [GRMZM2G177792] or LOC103628960 [GRMZM2G313184] or LOC100282124 [GRMZM2G089982] or LOC103647239 [GRMZM2G136042] or LOC103647239 [GRMZM2G136042] or AC197758.3_FG004 or LOC100192603 [GRMZM2G116846] or LOC100192603 [GRMZM2G116846] or AC211164.5_FG004 or LOC100283382 [GRMZM2G085967] or LOC100216632 [GRMZM2G085198] or LOC100192603 [GRMZM2G116846] or LOC100272764 [GRMZM2G130904] or LOC100216632 [GRMZM2G085198] or LOC103638909 [GRMZM2G103169] or LOC100282284 [GRMZM2G439422] or LOC100384634 [GRMZM2G160327] or LOC100284887 [GRMZM2G442008] or LOC100384634 [GRMZM2G160327] or AC197758.3_FG004 or AC197758.3_FG004 or LOC103642084 [GRMZM2G448051] or LOC100280551 [GRMZM2G104109] or LOC103642084 [GRMZM2G448051] or LOC103635254 [GRMZM2G023840] or LOC103647239 [GRMZM2G136042].
- H2O + Oxygen + 1H-Imidazole-4-ethanamine <-> H2O2 + NH3 + Imidazole-4-acetaldehyde in the cytosol. 1H-Imidazole-4-ethanamine:oxygen oxidoreductase (deaminating) (copper-containing), encoded by LOC100280178 [GRMZM2G134251] or LOC103630365 [GRMZM2G121514].
- H2O + NAD+ + Imidazole-4-acetaldehyde -> 2 H+ + NADH + Imidazole-4-acetate in the cytosol. Imidazole acetaldehyde:NAD+ oxidoreductase, encoded by LOC100383275 [GRMZM2G057475].
- H2O + Oxygen + 1H-Imidazole-4-ethanamine <-> H2O2 + NH3 + Imidazole-4-acetaldehyde in the compartment p. 1H-Imidazole-4-ethanamine:oxygen oxidoreductase (deaminating) (copper-containing), encoded by LOC100384368 [GRMZM2G050984].
- H2O + L-Histidinol phosphate -> Orthophosphate + L-Histidinol in the cytosol. L-Histidinol-phosphate phosphohydrolase, encoded by LOC103651512 [GRMZM2G061990] and LOC103636016 [GRMZM2G700683] and LOC100193467 [GRMZM2G029573].
- NAD+ + L-Histidinol -> H+ + NADH + L-Histidinal in the cytosol. L-Histidinol:NAD+ oxidoreductase, encoded by LOC100382402 [GRMZM2G434500] or LOC100285510 [GRMZM2G033630].
- 2-Oxoglutarate + L-Histidinol phosphate <-> 2 H+ + L-Glutamate + 3-(Imidazol-4-yl)-2-oxopropyl phosphate in the cytosol. 5-Amino-2-oxopentanoate:2-oxoglutarate aminotransferase, encoded by LOC541700 [GRMZM2G127798] and LOC541699 [GRMZM2G145715] and LOC541700 [GRMZM2G127798].
- L-Glutamate + D-erythro-1-(Imidazol-4-yl)glycerol 3-phosphate + 1-(5'-Phosphoribosyl)-5-amino-4-imidazolecarboxamide -> L-Glutamine + N-(5'-Phospho-D-1'-ribulosylformimino)-5-amino-1-(5''-phospho-D- in the cytosol. Imidazole-glycerol-3-phosphate synthase, encoded by GRMZM2G062029 or (GRMZM2G062029 and GRMZM2G062029).
- D-erythro-1-(Imidazol-4-yl)glycerol 3-phosphate -> H2O + 3-(Imidazol-4-yl)-2-oxopropyl phosphate in the cytosol. D-erythro-1-(Imidazol-4-yl)glycerol 3-phosphate hydro-lyase, encoded by LOC100279513 [GRMZM2G033208].
- 3 H+ + NH3 + 2-Oxoglutarate -> H2O + 4-Oxoglutaramate in the cytosol. rxn00201, no gene assigned.

Genes: AC226235.2_FG, LOC100383579, LOC100281042, LOC100381820, LOC100283382, LOC100280824, LOC100125639, LOC100284887, LOC103633187, LOC103639570, LOC100282124, LOC100191217, LOC100192761, LOC103647239, GRMZM2G115209, AC205413.4_FG001, AC230013.2_FG002, LOC103635254, LOC100192603, LOC100279575, LOC103638909, LOC107548102, LOC100191905, LOC103635713, LOC100282284, LOC100382459, LOC103633271, LOC100273221, LOC100285899, LOC100281950, LOC103628960, AC197758.3_FG004, AC211164.5_FG004, LOC100216632, LOC100272764, LOC100384634, LOC103642084, LOC100280551, LOC100502340, LOC100280178, LOC103630365, LOC100384368, LOC100382402, LOC100285510, LOC103651512, LOC103636016, LOC100193467, LOC541700, LOC541699, LOC100279513, LOC100283562, LOC100282908, LOC100383275, GRMZM2G062029, NP_001169629

Subsystem: Histidine metabolism